arachidonate metabolites biosynthesis in an organism or community that the file does not name
Subsystem of bsubtilis (hollowjellyfish0405/GEM-Analysis-gapseq-AlphaGEM-Zebrafish), a genome-scale metabolic model of an organism or community that the file does not name. It holds 3 reactions and 3 genes.

1. leukotriene-C4 hydrolase (rxn02727_c0), EC 2.3.2.2
   H2O + Leukotriene C4 ⇌ L-Glutamate + LTD4  (cytosol)
   Genes: sp_O05218_O05218 or sp_P54422_P54422

2. (5Z)-(15S)-11alpha-hydroxy-9,15-dioxoprostanoate:NAD+ delta13-oxidoreductase (rxn03133_c0), EC 1.3.1.48
   H+ + NADH + (5Z,13E)-11alpha-Hydroxy-9,15-dioxoprost-13-enoate → NAD + (5Z)-(15S)-11alpha-Hydroxy-9,15-dioxoprostanoate  (cytosol)
   Genes: sp_O34812_O34812

3. (5Z)-(15S)-11alpha-hydroxy-9,15-dioxoprostanoate:NADP+ delta13-oxidoreductase (rxn03134_c0), EC 1.3.1.48
   H+ + NADPH + (5Z,13E)-11alpha-Hydroxy-9,15-dioxoprost-13-enoate → NADP + (5Z)-(15S)-11alpha-Hydroxy-9,15-dioxoprostanoate  (cytosol)
   Genes: sp_O34812_O34812

Genes: sp_O05218_O05218, sp_P54422_P54422, sp_O34812_O34812